Ubiquinone and other terpenoid-quinone biosynthesis in Escherichia coli KTE34
Subsystem of AGORA2 Escherichia coli KTE34, a genome-scale metabolic model of Escherichia coli KTE34, version 2.01. It holds 27 reactions and 17 genes.

1. oxidoreductase (2OMMBOX), EC 1.14.13.-
   2-Octaprenyl-3-methyl-6-methoxy-1,4-benzoquinone + NADPH + O2 → H2O + NADP+ + 2-Octaprenyl-3-methyl-5-hydroxy-6-methoxy-1,4-benzoquinone  (cytosol)
   Genes: 1169352.3.1071_16.peg

2. 3-demethylubiquinone-9 3-o-methyltransferase (DMQMT2), EC 2.1.1.64
   S-Adenosyl-L-methionine + 2-Octaprenyl-3-methyl-5-hydroxy-6-methoxy-1,4-benzoquinone ⇌ S-Adenosyl-L-homocysteine + Ubiquinone-8  (cytosol)
   Genes: 1169352.3.1224_11.peg or 1169352.3.1224_11.peg

3. S-adenosylmethione,2-demthylmenaquinone methyltransferase (menaquinone 7) (AMMQT72)
   S-Adenosyl-L-homocysteine + Menaquinol 7 + NADP+ → 2-Demethylmenaquinone 7 + S-Adenosyl-L-methionine + NADPH  (cytosol)

4. 1,4-dihydroxy-2-naphthoate polyprenyltransferase (DHNAOT7), EC 2.5.1.74
   2-Demethylmenaquinone 7 + CO2 + NADH + Diphosphate → 1,4-Dihydroxy-2-naphthoate + all-trans-Heptaprenyl diphosphate + NAD+  (cytosol)

5. 1,4-dihydroxy-2-naphthoate octaprenyltransferase (DHNAOT)
   1,4-Dihydroxy-2-naphthoate + all-trans-Octaprenyl diphosphate → 2-Demethylmenaquinone 8 + CO2 + H+ + Diphosphate  (cytosol)
   Genes: 1169352.3.4868.peg

6. S-adenosylmethione:2-demthylmenaquinone methyltransferase (menaquinone 8) (AMMQT8r)
   2-Demethylmenaquinone 8 + S-Adenosyl-L-methionine ⇌ S-Adenosyl-L-homocysteine + H+ + Menaquinone 8  (cytosol)
   Genes: 1169352.3.4782.peg

7. 1,4-dihydroxy-2-naphthoate octaprenyltransferase (DHNAOT4), EC 2.5.1.74
   1,4-Dihydroxy-2-naphthoate + H+ + all-trans-Octaprenyl diphosphate → 2-Demethylmenaquinol 8 + CO2 + Diphosphate  (cytosol)

8. S-adenosylmethione:2-demthylmenaquinole methyltransferase (menaquinone 8) (AMMQLT8), EC 2.1.1.163
   2-Demethylmenaquinol 8 + S-Adenosyl-L-methionine → S-Adenosyl-L-homocysteine + H+ + Menaquinol 8  (cytosol)

9. 3-Dimethylubiquinonol 3-methyltransferase (DMQMT), EC 2.1.1.64
   2-Octaprenyl-3-methyl-5-hydroxy-6-methoxy-1,4-benzoquinol + S-Adenosyl-L-methionine → S-Adenosyl-L-homocysteine + H+ + Ubiquinol-8  (cytosol)

10. 2-octaprenyl-6-hydroxyphenol methylase (OHPHM), EC 2.1.1.222, 2.1.1.64
   2-Octaprenyl-6-hydroxyphenol + S-Adenosyl-L-methionine → 2-Octaprenyl-6-methoxyphenol + S-Adenosyl-L-homocysteine + H+  (cytosol)
   Genes: 1169352.3.1224_11.peg or 1169352.3.1224_11.peg

11. 2-octaprenyl-6-methoxyphenol hydroxylase (2OMPHH), EC 1.14.13.-
   2-Octaprenyl-6-methoxyphenol + O2 → 2-Octaprenyl-6-methoxy-1,4-benzoquinone + H2O  (cytosol)
   Genes: 1169352.3.3647.peg

12. 2-octaprenyl-6-methoxyphenol hydroxylase (anaerobic) (OMPHHX3), EC 1.14.13.-
   2-Octaprenyl-6-methoxyphenol + 2 ATP + 3 H2O + NAD+ → 2-Octaprenyl-6-methoxy-1,4-benzoquinol + 2 ADP + 3 H+ + NADH + 2 phosphate  (cytosol)

13. 2-Octaprenyl-6-methoxy-benzoquinol methylase (OMBZLM), EC 2.1.1.201
   2-Octaprenyl-6-methoxy-1,4-benzoquinol + S-Adenosyl-L-methionine → 2-Octaprenyl-3-methyl-6-methoxy- 1,4-benzoquinol + S-Adenosyl-L-homocysteine + H+  (cytosol)

14. 2-Octaprenyl-3-methyl-6-methoxy-1,4-benzoquinol hydroxylase (anaerobic) (OMMBLHX3), EC 1.14.13.-
   2-Octaprenyl-3-methyl-6-methoxy- 1,4-benzoquinol + 2 ATP + 3 H2O + NAD+ → 2-Octaprenyl-3-methyl-5-hydroxy-6-methoxy-1,4-benzoquinol + 2 ADP + 3 H+ + NADH + 2 phosphate  (cytosol)

15. Chorismate pyruvate lyase (CHRPL), EC 4.1.3.40
   chorismate → 4-hydroxybenzoate + Pyruvate  (cytosol)
   Genes: 1169352.3.37_1.peg

16. Hydroxybenzoate octaprenyltransferase (HBZOPT), EC 2.5.1.39
   4-hydroxybenzoate + all-trans-Octaprenyl diphosphate → 3-Octaprenyl-4-hydroxybenzoate + Diphosphate  (cytosol)
   Genes: 1169352.3.38_4.peg

17. Octaprenyl-hydroxybenzoate decarboxylase (OPHBDC), EC 4.1.1.-
   3-Octaprenyl-4-hydroxybenzoate + H+ → 2-Octaprenylphenol + CO2  (cytosol)
   Genes: 1169352.3.4790_6.peg

18. 2-Octaprenylphenol hydroxylase (anaerobic) (OPHHX3)
   2-Octaprenylphenol + 2 ATP + 3 H2O + NAD+ → 2-Octaprenyl-6-hydroxyphenol + 2 ADP + 3 H+ + NADH + 2 phosphate  (cytosol)

19. 2 succinyl 6 hydroxy 2 4 cyclohexadiene 1 carboxylate synthase (2S6HCC), EC 4.2.99.20, 2.2.1.9
   2-Oxoglutarate + H+ + Isochorismate ⇌ 2-Succinyl-6-hydroxy-2,4-cyclohexadiene-1-carboxylate + CO2 + Pyruvate  (cytosol)

20. O-succinylbenzoate-CoA synthase (SUCBZS), EC 4.2.1.-
   2-Succinyl-6-hydroxy-2,4-cyclohexadiene-1-carboxylate → H2O + o-Succinylbenzoate  (cytosol)
   Genes: 1169352.3.1191.peg

21. o-succinylbenzoate-CoA ligase (SUCBZL), EC 6.2.1.26
   ATP + CoA + o-Succinylbenzoate → AMP + Diphosphate + O-Succinylbenzoyl-CoA  (cytosol)
   Genes: 1169352.3.1192.peg

22. 1,4-dihydroxy-2-naphthoyl-CoA synthase (DHNAS)
   H+ + O-Succinylbenzoyl-CoA → 1,4-Dihydroxy-2-naphthoyl-CoA + H2O  (cytosol)
   Genes: WEY_RS17420

23. 1,4-dihydroxy-2-naphthoyl-CoA hydrolase (NCOAH)
   1,4-Dihydroxy-2-naphthoyl-CoA + H2O → CoA + 1,4-Dihydroxy-2-naphthoate + H+  (cytosol)
   Genes: 1169352.3.1870.peg

24. naphthoate synthase (NPHS), EC 4.1.3.36
   O-Succinylbenzoyl-CoA → CoA + 1,4-Dihydroxy-2-naphthoate  (cytosol)
   Genes: 1169352.3.1190.peg

25. isochorismate synthase (ICHORS), EC 5.4.99.6
   chorismate ⇌ Isochorismate  (cytosol)
   Genes: 1169352.3.1004.peg or 1169352.3.1187.peg

26. 2-succinyl-5-enolpyruvyl-6-hydroxy-3-cyclohexene-1-carboxylic-acid synthase (SEPHCHS), EC 2.2.1.9
   2-Oxoglutarate + H+ + Isochorismate → 2-Succinyl-5-enolpyruvyl-6-hydroxy-3-cyclohexene-1-carboxylate + CO2  (cytosol)
   Genes: 1169352.3.1188.peg

27. 2-succinyl-6-hydroxy-2,4-cyclohexadiene-1-carboxylate synthase (SHCHCS3), EC 4.2.99.20
   2-Succinyl-5-enolpyruvyl-6-hydroxy-3-cyclohexene-1-carboxylate → 2-Succinyl-6-hydroxy-2,4-cyclohexadiene-1-carboxylate + Pyruvate  (cytosol)
   Genes: 1169352.3.1189.peg

Genes: 1169352.3.1071_16.peg, 1169352.3.3647.peg, 1169352.3.4782.peg, 1169352.3.37_1.peg, 1169352.3.4868.peg, WEY_RS17420, 1169352.3.1224_11.peg, 1169352.3.38_4.peg, 1169352.3.1004.peg, 1169352.3.1187.peg, 1169352.3.1870.peg, 1169352.3.1190.peg, 1169352.3.4790_6.peg, 1169352.3.1188.peg, 1169352.3.1189.peg, 1169352.3.1192.peg, 1169352.3.1191.peg